One subsystem of SRR9222483.asm1 (Gibbons-Lab/2021_microbiome_course_data), a genome-scale metabolic model of an organism or community that the file does not name: 200 reactions and 86 genes (part 2 of 2).
The model file names no subsystems; reactions are grouped by the subsystem or pathway that their identifiers have in BiGG, VMH, KEGG or MetaCyc, so a group may be only a fragment of its pathway.

- 3 H+ [periplasm] + L-Malate [periplasm] -> 3 H+ [cytosol] + L-Malate [cytosol]. Malate transport via proton symport (3 H) (periplasm), encoded by k141_64_49.
- D-Mannose [periplasm] + Phosphoenolpyruvate [cytosol] -> D-Mannose 6-phosphate [cytosol] + Pyruvate [cytosol]. D-mannose transport via PEP:Pyr PTS (periplasm), encoded by k141_130_19.
- Methanol [periplasm] <-> Methanol [cytosol]. Methanol reversible transport via diffusion (periplasm), spontaneous (no gene).
- ATP [cytosol] + H2O [cytosol] + L-Methionine [periplasm] -> ADP [cytosol] + H+ [cytosol] + L-Methionine [cytosol] + Phosphate [cytosol]. L-methionine transport via ABC system (periplasm), encoded by k141_100_74 or k141_136_67 or k141_191_41 or k141_64_106 or k141_64_77 or k141_73_2.
- H+ [periplasm] + Magnesium [periplasm] -> H+ [cytosol] + Magnesium [cytosol]. Magnesium transport in via proton symport (periplasm), encoded by k141_175_12.
- M-Xylene [periplasm] <-> M-Xylene [cytosol]. Passive diffusion, no gene assigned.
- Nitrogen [periplasm] <-> Nitrogen [cytosol]. Nitrogen exchange, diffusion (periplasm), no gene assigned.
- H+ [periplasm] + Ammonium [cytosol] -> H+ [cytosol] + Ammonium [periplasm]. Ammonia transport out via proton antiport, encoded by k141_206_9.
- H+ [periplasm] + Potassium [periplasm] + Nickel [cytosol] -> H+ [cytosol] + Potassium [cytosol] + Nickel [periplasm]. Nickel transport out via antiport (periplasm), encoded by (k141_140_2 and k141_175_7) or (k141_175_7 and k141_175_9) or (k141_140_2 and k141_175_7 and k141_177_34) or (k141_175_7 and k141_175_9 and k141_177_34).
- H+ [periplasm] + Nitrate [periplasm] -> H+ [cytosol] + Nitrate [cytosol]. Nitrate transport in via proton symport (periplasm), encoded by k141_24_7.
- ATP [cytosol] + H2O [cytosol] + Ornithine [periplasm] -> ADP [cytosol] + H+ [cytosol] + Ornithine [cytosol] + Phosphate [cytosol]. Ornithine transport via ABC system (periplasm) (EC 3.6.3.21), encoded by k141_136_84 or k141_64_55.
- ATP [cytosol] + H2O [cytosol] + 1,2-didodecanoyl-sn-glycerol 3-phosphate [cytosol] -> ADP [cytosol] + H+ [cytosol] + 1,2-didodecanoyl-sn-glycerol 3-phosphate [periplasm] + Phosphate [cytosol]. Phosphatidate transport via ABC system (n-C12:0, periplasm), encoded by k141_167_170.
- ATP [cytosol] + H2O [cytosol] + 1,2-ditetradecanoyl-sn-glycerol 3-phosphate [cytosol] -> ADP [cytosol] + H+ [cytosol] + 1,2-ditetradecanoyl-sn-glycerol 3-phosphate [periplasm] + Phosphate [cytosol]. Phosphatidate transport via ABC system (n-C14:0, periplasm), encoded by k141_167_170.
- ATP [cytosol] + H2O [cytosol] + 1,2-ditetradec-7-enoyl-sn-glycerol 3-phosphate [cytosol] -> ADP [cytosol] + H+ [cytosol] + 1,2-ditetradec-7-enoyl-sn-glycerol 3-phosphate [periplasm] + Phosphate [cytosol]. Phosphatidate transport via ABC system (n-C14:1, periplasm), encoded by k141_167_170.
- ATP [cytosol] + H2O [cytosol] + 1,2-dihexadecanoyl-sn-glycerol 3-phosphate [cytosol] -> ADP [cytosol] + H+ [cytosol] + 1,2-dihexadecanoyl-sn-glycerol 3-phosphate [periplasm] + Phosphate [cytosol]. Phosphatidate transport via ABC system (n-C16:0, periplasm), encoded by k141_167_170.
- ATP [cytosol] + H2O [cytosol] + 1,2-dihexadec-9-enoyl-sn-glycerol 3-phosphate [cytosol] -> ADP [cytosol] + H+ [cytosol] + 1,2-dihexadec-9-enoyl-sn-glycerol 3-phosphate [periplasm] + Phosphate [cytosol]. Phosphatidate transport via ABC system (n-C16:1, periplasm), encoded by k141_167_170.
- ATP [cytosol] + H2O [cytosol] + 1,2-dioctadecanoyl-sn-glycerol 3-phosphate [cytosol] -> ADP [cytosol] + H+ [cytosol] + 1,2-dioctadecanoyl-sn-glycerol 3-phosphate [periplasm] + Phosphate [cytosol]. Phosphatidate transport via ABC system (n-C18:0, periplasm), encoded by k141_167_170.
- ATP [cytosol] + H2O [cytosol] + 1,2-dioctadec-11-enoyl-sn-glycerol 3-phosphate [cytosol] -> ADP [cytosol] + H+ [cytosol] + 1,2-dioctadec-11-enoyl-sn-glycerol 3-phosphate [periplasm] + Phosphate [cytosol]. Phosphatidate transport via ABC system (n-C18:1, periplasm), encoded by k141_167_170.
- ATP [cytosol] + H2O [cytosol] + Phosphatidylethanolamine (didodecanoyl, n-C12:0) [cytosol] -> ADP [cytosol] + H+ [cytosol] + Phosphatidylethanolamine (didodecanoyl, n-C12:0) [periplasm] + Phosphate [cytosol]. Phosphatidylethanolamine transport via ABC system (n-C12:0, periplasm), encoded by k141_167_170.
- ATP [cytosol] + H2O [cytosol] + Phosphatidylethanolamine (ditetradecanoyl, n-C14:0) [cytosol] -> ADP [cytosol] + H+ [cytosol] + Phosphatidylethanolamine (ditetradecanoyl, n-C14:0) [periplasm] + Phosphate [cytosol]. Phosphatidylethanolamine transport via ABC system (n-C14:0, periplasm), encoded by k141_167_170.
- ATP [cytosol] + H2O [cytosol] + Phosphatidylethanolamine (ditetradec-7-enoyl, n-C14:1) [cytosol] -> ADP [cytosol] + H+ [cytosol] + Phosphatidylethanolamine (ditetradec-7-enoyl, n-C14:1) [periplasm] + Phosphate [cytosol]. Phosphatidylethanolamine transport via ABC system (n-C14:1, periplasm), encoded by k141_167_170.
- ATP [cytosol] + H2O [cytosol] + Phosphatidylethanolamine (dihexadec-9enoyl, n-C16:1) [cytosol] -> ADP [cytosol] + H+ [cytosol] + Phosphatidylethanolamine (dihexadec-9enoyl, n-C16:1) [periplasm] + Phosphate [cytosol]. Phosphatidylethanolamine transport via ABC system (n-C16:1, periplasm), encoded by k141_167_170.
- ATP [cytosol] + H2O [cytosol] + Phosphatidylethanolamine (dioctadec-11-enoyl, n-C18:1) [cytosol] -> ADP [cytosol] + H+ [cytosol] + Phosphatidylethanolamine (dioctadec-11-enoyl, n-C18:1) [periplasm] + Phosphate [cytosol]. Phosphatidylethanolamine transport via ABC system (n-C18:1, periplasm), encoded by k141_167_170.
- ATP [cytosol] + H2O [cytosol] + Phosphatidylglycerol (didodecanoyl, n-C12:0) [cytosol] -> ADP [cytosol] + H+ [cytosol] + Phosphatidylglycerol (didodecanoyl, n-C12:0) [periplasm] + Phosphate [cytosol]. Phosphatidylglycerol transport via ABC system (n-C12:0, periplasm), encoded by k141_167_170.
- ATP [cytosol] + H2O [cytosol] + Phosphatidylglycerol (ditetradecanoyl, n-C14:0) [cytosol] -> ADP [cytosol] + H+ [cytosol] + Phosphatidylglycerol (ditetradecanoyl, n-C14:0) [periplasm] + Phosphate [cytosol]. Phosphatidylglycerol transport via ABC system (n-C14:0, periplasm), encoded by k141_167_170.
- ATP [cytosol] + H2O [cytosol] + Phosphatidylglycerol (ditetradec-7-enoyl, n-C14:1) [cytosol] -> ADP [cytosol] + H+ [cytosol] + Phosphatidylglycerol (ditetradec-7-enoyl, n-C14:1) [periplasm] + Phosphate [cytosol]. Phosphatidylglycerol transport via ABC system (n-C14:1, periplasm), encoded by k141_167_170.
- ATP [cytosol] + H2O [cytosol] + Phosphatidylglycerol (dihexadecanoyl, n-C16:0) [cytosol] -> ADP [cytosol] + H+ [cytosol] + Phosphatidylglycerol (dihexadecanoyl, n-C16:0) [periplasm] + Phosphate [cytosol]. Phosphatidylglycerol transport via ABC system (n-C16:0, periplasm), encoded by k141_167_170.
- ATP [cytosol] + H2O [cytosol] + Phosphatidylglycerol (dihexadec-9-enoyl, n-C16:1) [cytosol] -> ADP [cytosol] + H+ [cytosol] + Phosphatidylglycerol (dihexadec-9-enoyl, n-C16:1) [periplasm] + Phosphate [cytosol]. Phosphatidylglycerol transport via ABC system (n-C16:1, periplasm), encoded by k141_167_170.
- ATP [cytosol] + H2O [cytosol] + Phosphatidylglycerol (dioctadecanoyl, n-C18:0) [cytosol] -> ADP [cytosol] + H+ [cytosol] + Phosphatidylglycerol (dioctadecanoyl, n-C18:0) [periplasm] + Phosphate [cytosol]. Phosphatidylglycerol transport via ABC system (n-C18:0, periplasm), encoded by k141_167_170.
- ATP [cytosol] + H2O [cytosol] + Phosphatidylglycerol (dioctadec-11-enoyl, n-C18:1) [cytosol] -> ADP [cytosol] + H+ [cytosol] + Phosphatidylglycerol (dioctadec-11-enoyl, n-C18:1) [periplasm] + Phosphate [cytosol]. Phosphatidylglycerol transport via ABC system (n-C18:1, periplasm), encoded by k141_167_170.
- ATP [cytosol] + H2O [cytosol] + Phosphatidylglycerophosphate (didodecanoyl, n-C12:0) [cytosol] -> ADP [cytosol] + H+ [cytosol] + Phosphatidylglycerophosphate (didodecanoyl, n-C12:0) [periplasm] + Phosphate [cytosol]. Phosphatidylglycerophosphate transport via ABC system (n-C12:0, periplasm), encoded by k141_167_170.
- ATP [cytosol] + H2O [cytosol] + Phosphatidylglycerophosphate (ditetradecanoyl, n-C14:0) [cytosol] -> ADP [cytosol] + H+ [cytosol] + Phosphatidylglycerophosphate (ditetradecanoyl, n-C14:0) [periplasm] + Phosphate [cytosol]. Phosphatidylglycerophosphate transport via ABC system (n-C14:0, periplasm), encoded by k141_167_170.
- ATP [cytosol] + H2O [cytosol] + Phosphatidylglycerophosphate (ditetradec-7-enoyl, n-C14:1) [cytosol] -> ADP [cytosol] + H+ [cytosol] + Phosphatidylglycerophosphate (ditetradec-7-enoyl, n-C14:1) [periplasm] + Phosphate [cytosol]. Phosphatidylglycerophosphate transport via ABC system (n-C14:1, periplasm), encoded by k141_167_170.
- ATP [cytosol] + H2O [cytosol] + Phosphatidylglycerophosphate (dihexadecanoyl, n-C16:0) [cytosol] -> ADP [cytosol] + H+ [cytosol] + Phosphatidylglycerophosphate (dihexadecanoyl, n-C16:0) [periplasm] + Phosphate [cytosol]. Phosphatidylglycerophosphate transport via ABC system (n-C16:0, periplasm), encoded by k141_167_170.
- ATP [cytosol] + H2O [cytosol] + Phosphatidylglycerophosphate (dihexadec-9-enoyl, n-C16:1) [cytosol] -> ADP [cytosol] + H+ [cytosol] + Phosphatidylglycerophosphate (dihexadec-9-enoyl, n-C16:1) [periplasm] + Phosphate [cytosol]. Phosphatidylglycerophosphate transport via ABC system (n-C16:1, periplasm), encoded by k141_167_170.
- ATP [cytosol] + H2O [cytosol] + Phosphatidylglycerophosphate (dioctadecanoyl, n-C18:0) [cytosol] -> ADP [cytosol] + H+ [cytosol] + Phosphatidylglycerophosphate (dioctadecanoyl, n-C18:0) [periplasm] + Phosphate [cytosol]. Phosphatidylglycerophosphate transport via ABC system (n-C18:0, periplasm), encoded by k141_167_170.
- ATP [cytosol] + H2O [cytosol] + Phosphatidylglycerophosphate (dioctadec-11-enoyl, n-C18:1) [cytosol] -> ADP [cytosol] + H+ [cytosol] + Phosphatidylglycerophosphate (dioctadec-11-enoyl, n-C18:1) [periplasm] + Phosphate [cytosol]. Phosphatidylglycerophosphate transport via ABC system (n-C18:1, periplasm), encoded by k141_167_170.
- ATP [cytosol] + H2O [cytosol] + Protoheme [periplasm] -> ADP [cytosol] + H+ [cytosol] + Protoheme [cytosol] + Phosphate [cytosol]. Protoheme transport via ABC system  periplasm to cytosol, encoded by k141_209_3 and k141_91_12.
- 3 Sodium [periplasm] + Phosphate [periplasm] -> 3 Sodium [cytosol] + Phosphate [cytosol]. Phosphate transport in via three Na+ symporter (periplasm), encoded by k141_147_1 or k141_147_2.
- H2O [cytosol] + Diphosphate [cytosol] -> H+ [periplasm] + 2 Phosphate [cytosol]. Inorganic diphosphatase (one proton translocation) (periplasm) (EC 3.6.1.1), encoded by k141_180_23.
- ATP [cytosol] + H2O [cytosol] + L-Prolinylglycine [periplasm] -> ADP [cytosol] + H+ [cytosol] + Phosphate [cytosol] + L-Prolinylglycine [cytosol]. L-Prolinylglycine (Pro-Gly) transport via ABC system (periplasm), no gene assigned.
- ATP [cytosol] + H2O [cytosol] + L-Proline [periplasm] -> ADP [cytosol] + H+ [cytosol] + Phosphate [cytosol] + L-Proline [cytosol]. L-proline transport via ABC system (periplasm), encoded by k141_10_1 or k141_167_93 or k141_64_106 or k141_73_2 or (k141_64_106 and k141_64_107).
- ATP [cytosol] + H2O [cytosol] + Putrescine [periplasm] -> ADP [cytosol] + H+ [cytosol] + Phosphate [cytosol] + Putrescine [cytosol]. Putrescine transport via ABC system (periplasm) (EC 3.6.3.31), encoded by k141_72_77 or (k141_72_74 and k141_72_75) or (k141_72_75 and k141_72_77) or (k141_64_77 and k141_72_75 and k141_72_76) or (k141_72_75 and k141_72_76 and k141_72_77) or (k141_71_2 and k141_72_74 and k141_72_75 and k141_72_76) or (k141_72_74 and k141_72_75 and k141_72_76 and k141_72_77).
- H+ [periplasm] + Putrescine [periplasm] -> H+ [cytosol] + Putrescine [cytosol]. Putrescine transport in via proton symport, encoded by k141_140_11.
- P-methyltoluene [periplasm] -> P-methyltoluene [cytosol]. P methyltoluene passive diffusion, no gene assigned.
- 3 Hydroxypentanoic acid [periplasm] <-> 3 Hydroxypentanoic acid [cytosol]. R 3 Hydroxy acid transport diffusion C50   periplasm, no gene assigned.
- 3 hydroxyheptanoic acid [periplasm] <-> 3 hydroxyheptanoic acid [cytosol]. R 3 Hydroxy acid transport diffusion C70   periplasm, no gene assigned.
- 3 Hydroxy 5 phenylpentanoic acic [periplasm] <-> 3 Hydroxy 5 phenylpentanoic acic [cytosol]. R 3 Hydroxyphenyl acid transport diffusion C50   periplasm, no gene assigned.
- 3 Hydroxy 6 phenylhexanoic acid [periplasm] <-> 3 Hydroxy 6 phenylhexanoic acid [cytosol]. R 3 Hydroxyphenyl acid transport diffusion C60   periplasm, no gene assigned.
- 3 Hydroxy 7 phenylheptanoic acid [periplasm] <-> 3 Hydroxy 7 phenylheptanoic acid [cytosol]. R 3 Hydroxyphenyl acid transport diffusion C70   periplasm, no gene assigned.
- 3 Hydroxy 8 phenyloctanoic acid [periplasm] <-> 3 Hydroxy 8 phenyloctanoic acid [cytosol]. R 3 Hydroxyphenyl acid transport diffusion C80   periplasm, no gene assigned.
- ATP [cytosol] + H2O [cytosol] + D-Ribose [periplasm] -> ADP [cytosol] + H+ [cytosol] + Phosphate [cytosol] + D-Ribose [cytosol]. D-ribose transport via ABC system (periplasm) (EC 3.6.3.17), encoded by k141_193_15.
- H+ [periplasm] + L-Rhamnose [periplasm] -> H+ [cytosol] + L-Rhamnose [cytosol]. L-rhamnose transport via proton symport (periplasm), encoded by k141_160_22.
- ATP [cytosol] + H2O [cytosol] + Salmochelin-S4 [cytosol] -> ADP [cytosol] + H+ [cytosol] + Phosphate [cytosol] + Salmochelin-S4 [periplasm]. Salmochelin S4 transport via ABC system periplasm, encoded by k141_72_88.
- Salmochelin-SX [periplasm] <-> Salmochelin-SX [cytosol]. Salmochelin SX facilitated transport periplasm, no gene assigned.
- Phosphoenolpyruvate [cytosol] + D-Sorbitol [periplasm] -> Pyruvate [cytosol] + D-Sorbitol 6-phosphate [cytosol]. D-sorbitol transport via PEP:Pyr PTS (periplasm), encoded by k141_130_19.
- ATP [cytosol] + H2O [cytosol] + Sulfite [periplasm] -> ADP [cytosol] + H+ [cytosol] + Phosphate [cytosol] + Sulfite [cytosol]. Sulfite transport via ABC system (periplasm), encoded by k141_100_46.
- Sodium [periplasm] + Sulfate [periplasm] -> Sodium [cytosol] + Sulfate [cytosol]. Sulfate transport via sodium symport, encoded by k141_105_23.
- Phosphoenolpyruvate [cytosol] + Sucrose [periplasm] -> Pyruvate [cytosol] + Sucrose 6-phosphate [cytosol]. Sucrose transport via PEP:Pyr  (periplasm), encoded by k141_130_19.
- 3 H+ [periplasm] + D-tartrate [periplasm] -> 3 H+ [cytosol] + D-tartrate [cytosol]. D-tartrate transport via proton symport (3 H) (periplasm), encoded by k141_64_49.
- H+ [periplasm] + Thymidine [periplasm] -> H+ [cytosol] + Thymidine [cytosol]. Thymidine transport in via proton symport (periplasm), encoded by k141_148_13.
- ATP [cytosol] + H2O [cytosol] + L-Threonine [periplasm] -> ADP [cytosol] + H+ [cytosol] + Phosphate [cytosol] + L-Threonine [cytosol]. L-threonine transport via ABC system (periplasm), encoded by k141_167_93 or (k141_106_1 and k141_167_93).
- 2 4 6 Trinitrotoluene [periplasm] -> 2 4 6 Trinitrotoluene [cytosol]. Trinitrotoluene transport via diffusion  periplasm to cytosol  irreversible, no gene assigned.
- Toluene [periplasm] -> Toluene [cytosol]. Toluene transport via diffusion, no gene assigned.
- Phosphoenolpyruvate [cytosol] + Trehalose [periplasm] -> Pyruvate [cytosol] + Alpha,alpha'-Trehalose 6-phosphate [cytosol]. Trehalose transport via PEP:Pyr PTS (periplasm) (EC 2.7.1.69), encoded by k141_130_19.
- H+ [periplasm] + Tetracycline [periplasm] -> H+ [cytosol] + Tetracycline [cytosol]. Tetracycline transport, no gene assigned.
- H+ [periplasm] + Uracil [periplasm] -> H+ [cytosol] + Uracil [cytosol]. Uracil transport in via proton symport (periplasm), encoded by k141_148_47 or k141_72_78.
- Urea [periplasm] <-> Urea [cytosol]. Urea transport via facilitate diffusion (periplasm), no gene assigned.
- ATP [cytosol] + H2O [cytosol] + L-Valine [periplasm] -> ADP [cytosol] + H+ [cytosol] + Phosphate [cytosol] + L-Valine [cytosol]. L-valine transport via ABC system (periplasm), encoded by k141_167_93 or k141_73_2 or (k141_106_1 and k141_167_93).
- H+ [periplasm] + Xanthine [periplasm] -> H+ [cytosol] + Xanthine [cytosol]. Xanthine transport in via proton symport (periplasm), encoded by k141_148_47 or k141_72_78.
- H+ [periplasm] + D-Xylose [periplasm] -> H+ [cytosol] + D-Xylose [cytosol]. D-xylose transport in via proton symport (periplasm), encoded by k141_100_12 or k141_142_7.
- H+ [periplasm] + Potassium [periplasm] + Zinc [cytosol] -> H+ [cytosol] + Potassium [cytosol] + Zinc [periplasm]. Zinc transport out via antiport (periplasm), encoded by (k141_140_2 and k141_175_7) or (k141_175_7 and k141_175_9) or (k141_140_2 and k141_175_7 and k141_177_34) or (k141_175_7 and k141_175_9 and k141_177_34).
- ATP [cytosol] + H2O [cytosol] + (2R,4S)-2-methyl-2,3,3,4-tetrahydroxytetrahydrofuran [periplasm] -> ADP [cytosol] + H+ [cytosol] + (2R,4S)-2-methyl-2,3,3,4-tetrahydroxytetrahydrofuran [cytosol] + Phosphate [cytosol]. Autoinducer-2 ABC transporter, encoded by k141_10_1.
- (2R,4S)-2-methyl-2,3,3,4-tetrahydroxytetrahydrofuran [cytosol] -> (2R,4S)-2-methyl-2,3,3,4-tetrahydroxytetrahydrofuran [periplasm]. Quorum signal AI-2 exporter, no gene assigned.
- Arsenate [periplasm] + H+ [periplasm] -> Arsenate [cytosol] + H+ [cytosol]. Arsenate reversible transport via symport (periplasm), no gene assigned.
- Arsenate [cytosol] + Sodium [periplasm] -> Arsenate [periplasm] + Sodium [cytosol]. Arsenate transporter via sodium antiport (periplasm), encoded by k141_153_8.
- ATP [cytosol] + D-Carnitine [periplasm] + H2O [cytosol] -> ADP [cytosol] + D-Carnitine [cytosol] + H+ [cytosol] + Phosphate [cytosol]. D-carnitine transport via ABC system (periplasm), encoded by k141_64_106 and k141_64_107.
- D-Carnitine [cytosol] + L-Carnitine [periplasm] -> D-Carnitine [periplasm] + L-Carnitine [cytosol]. L-carnitine/D-carnitine antiporter (periplasm), no gene assigned.
- ATP [cytosol] + Chromate [periplasm] + H2O [cytosol] -> ADP [cytosol] + Chromate [cytosol] + H+ [cytosol] + Phosphate [cytosol]. Chromate transport via ABC system (periplasm), encoded by k141_100_46.
- Chromate [cytosol] + H+ [periplasm] -> Chromate [periplasm] + H+ [cytosol]. Chromate transport out via proton antiport (cytoplasm to periplasm), encoded by k141_206_51.
- ATP [cytosol] + L-Cysteine [cytosol] + H2O [cytosol] -> ADP [cytosol] + L-Cysteine [periplasm] + H+ [cytosol] + Phosphate [cytosol]. L-cysteine export via ABC system (cytoplasm to periplasm) (EC 3.6.3.21), encoded by k141_71_58 or k141_72_89.
- ATP [cytosol] + L-Cysteine [periplasm] + H2O [cytosol] -> ADP [cytosol] + L-Cysteine [cytosol] + H+ [cytosol] + Phosphate [cytosol]. L-cysteine uptake via ABC system (periplasm) (EC 3.6.3.21), encoded by k141_54_174.
- Fe2+ [periplasm] + GTP [cytosol] + H2O [cytosol] -> Fe2+ [cytosol] + GDP [cytosol] + H+ [cytosol] + Phosphate [cytosol]. Iron (II) transport via ABC system (GTP) (periplasm), encoded by k141_45_18.
- Fe2+ [cytosol] + H+ [periplasm] + Potassium [periplasm] -> Fe2+ [periplasm] + H+ [cytosol] + Potassium [cytosol]. Iron(II) transport out via antiport (periplasm), encoded by (k141_140_2 and k141_175_7) or (k141_175_7 and k141_175_9) or (k141_140_2 and k141_175_7 and k141_177_34) or (k141_175_7 and k141_175_9 and k141_177_34).
- ATP [cytosol] + Glycine betaine [periplasm] + H2O [cytosol] -> ADP [cytosol] + Glycine betaine [cytosol] + H+ [cytosol] + Phosphate [cytosol]. Glycine betaine transport via ABC system (periplasm), encoded by k141_10_1 or k141_148_42 or k141_64_106 or (k141_64_106 and k141_64_107).
- Glycine betaine [cytosol] + H+ [periplasm] -> Glycine betaine [periplasm] + H+ [cytosol]. Glycine betaine transport via proton antiport (periplasm), no gene assigned.
- Glycine [periplasm] + Sodium [periplasm] -> Glycine [cytosol] + Sodium [cytosol]. Glycine transport in via sodium symport (periplasm), encoded by k141_100_36.
- Glycine [cytosol] <-> Glycine [periplasm]. Glycine transport via facillitated diffusion, no gene assigned.
- ATP [cytosol] + H2O [cytosol] + L-Lysine [periplasm] -> ADP [cytosol] + H+ [cytosol] + L-Lysine [cytosol] + Phosphate [cytosol]. L-lysine transport via ABC system (periplasm) (EC 3.6.3.21), encoded by k141_136_84 or k141_191_41 or k141_64_55.
- H+ [periplasm] + L-Lysine [cytosol] -> H+ [cytosol] + L-Lysine [periplasm]. L-lysine transport out via proton antiport (cytoplasm to periplasm), encoded by k141_12_4.
- Manganese [cytosol] -> Manganese [periplasm]. Manganese transport in via permease (no H+), encoded by k141_90_13.
- H+ [periplasm] + Manganese [periplasm] -> H+ [cytosol] + Manganese [cytosol]. Manganese (Mn+2) transport in via proton symport (periplasm), encoded by k141_136_77 or k141_214_32.
- ATP [cytosol] + H2O [cytosol] + Spermidine [periplasm] -> ADP [cytosol] + H+ [cytosol] + Phosphate [cytosol] + Spermidine [cytosol]. Spermidine transport via ABC system (periplasm) (EC 3.6.3.31), encoded by k141_72_77 or (k141_72_75 and k141_72_77) or (k141_72_75 and k141_72_76 and k141_72_77).
- H+ [periplasm] + Spermidine [cytosol] -> H+ [cytosol] + Spermidine [periplasm]. Spermidine transport out via proton antiport (periplasm), no gene assigned.

Subsystem: Transport, Inner Membrane